Pathway: Nucleotide metabolism - Paenibacillus sp. E222
KEGG pathway pezz01232
Organism: Paenibacillus sp. E222 (Prokaryotes > Bacteria > Bacilli > Paenibacillus)
Derived from the reference map by orthology, which does not show that the pathway is active here.
Class: Pathway map

Deoxyribonucleotide biosynthesis, ADP/GDP/CDP/UDP => dATP/dGTP/dCTP/dUTP (module M00053, complete in this genome):
(1) ADP => dADP. dADP + Thioredoxin disulfide + H2O <=> Thioredoxin + ADP (R02017, EC 1.17.4.1). Catalysed by ribonucleoside-diphosphate reductase alpha chain: HW560_02690, nrdE (HW560_19335); ribonucleoside-diphosphate reductase beta chain: HW560_02695, nrdF (HW560_19330).
(2) dADP <=> dATP. ATP + dADP <=> ADP + dATP (R01137, EC 2.7.4.6). Catalysed by nucleoside-diphosphate kinase: ndk (HW560_17450).
(3) New starting compound: GDP => dGDP. dGDP + Thioredoxin disulfide + H2O <=> GDP + Thioredoxin (R02019, EC 1.17.4.1). Catalysed by ribonucleoside-diphosphate reductase alpha chain: HW560_02690, nrdE; ribonucleoside-diphosphate reductase beta chain: HW560_02695, nrdF.
(4) dGDP <=> dGTP. ATP + dGDP <=> ADP + dGTP (R01857, EC 2.7.4.6). Catalysed by nucleoside-diphosphate kinase: ndk.
(5) New starting compound: CDP => dCDP. dCDP + Thioredoxin disulfide + H2O <=> Thioredoxin + CDP (R02024, EC 1.17.4.1). Catalysed by ribonucleoside-diphosphate reductase alpha chain: HW560_02690, nrdE; ribonucleoside-diphosphate reductase beta chain: HW560_02695, nrdF.
(6) dCDP <=> dCTP. ATP + dCDP <=> ADP + dCTP (R02326, EC 2.7.4.6). Catalysed by nucleoside-diphosphate kinase: ndk.
(7) New starting compound: UDP <=> dUDP. dUDP + Thioredoxin disulfide + H2O <=> Thioredoxin + UDP (R02018, EC 1.17.4.1). Catalysed by ribonucleoside-diphosphate reductase alpha chain: HW560_02690, nrdE; ribonucleoside-diphosphate reductase beta chain: HW560_02695, nrdF.
(8) dUDP <=> dUTP. ATP + dUDP <=> ADP + dUTP (R02331, EC 2.7.4.6). Catalysed by nucleoside-diphosphate kinase: ndk.

Pyrimidine deoxyribonucleotide biosynthesis, UDP => dTTP (module M00938, complete in this genome):
(1) UDP <=> dUDP. Reaction R02018 (HW560_02690, nrdE, HW560_02695, nrdF), as in step 7 of module M00053.
(2) dUDP <=> dUTP. Reaction R02331 (ndk), as in step 8 of module M00053.
(3) dUTP => dUMP. dUTP + H2O <=> dUMP + Diphosphate (R02100, EC 3.6.1.23). Catalysed by dUTP diphosphatase: dut (HW560_26695).
(4) dUMP => dTMP. dUMP + 5,10-Methylenetetrahydrofolate <=> Dihydrofolate + dTMP (R02101, EC 2.1.1.45). Catalysed by thymidylate synthase: thyA (HW560_19120).
(5) dTMP => dTDP. ATP + dTMP <=> ADP + dTDP (R02094, EC 2.7.4.9). Catalysed by dTMP kinase: HW560_05290.
(6) dTDP <=> dTTP. ATP + dTDP <=> ADP + dTTP (R02093, EC 2.7.4.6). Catalysed by nucleoside-diphosphate kinase: ndk.

Guanine ribonucleotide biosynthesis, IMP => GDP,GTP (module M00050, complete in this genome):
(1) IMP => Xanthosine 5'-phosphate. IMP + NAD+ + H2O <=> Xanthosine 5'-phosphate + NADH + H+ (R01130, EC 1.1.1.205). Catalysed by IMP dehydrogenase: guaB (HW560_04960).
(2) Xanthosine 5'-phosphate => GMP. ATP + Xanthosine 5'-phosphate + Ammonia <=> AMP + Diphosphate + GMP (R01230, EC 6.3.5.2). Catalysed by GMP synthase (glutamine-hydrolysing): guaA (HW560_01730). Alternatively: ATP + Xanthosine 5'-phosphate + L-Glutamine + H2O <=> AMP + Diphosphate + GMP + L-Glutamate (R01231, EC 6.3.5.2). Catalysed by GMP synthase (glutamine-hydrolysing): guaA.
(3) GMP <=> GDP. ATP + GMP <=> ADP + GDP (R00332, EC 2.7.4.8). Catalysed by guanylate kinase: gmk (HW560_16230).
(4) GDP <=> GTP. ATP + GDP <=> ADP + GTP (R00330, EC 2.7.4.6). Catalysed by nucleoside-diphosphate kinase: ndk.

Pyrimidine ribonucleotide biosynthesis, UMP => UDP/UTP,CDP/CTP (module M00052, complete in this genome):
(1) UMP <=> UDP. ATP + UMP <=> ADP + UDP (R00158, EC 2.7.4.22). Catalysed by uridylate kinase: HW560_26800.
(2) UDP <=> UTP. ATP + UDP <=> ADP + UTP (R00156, EC 2.7.4.6). Catalysed by nucleoside-diphosphate kinase: ndk.
(3) UTP => CTP. ATP + UTP + Ammonia <=> ADP + Orthophosphate + CTP (R00571, EC 6.3.4.2). Catalysed by CTP synthase: HW560_04785. Alternatively: ATP + UTP + L-Glutamine + H2O <=> ADP + Orthophosphate + CTP + L-Glutamate (R00573, EC 6.3.4.2). Catalysed by CTP synthase: HW560_04785.
(4) CTP <=> CDP. ATP + CDP <=> ADP + CTP (R00570, EC 2.7.4.6). Catalysed by nucleoside-diphosphate kinase: ndk.

Adenine ribonucleotide degradation, AMP => Urate (module M00958, complete in this genome):
(1) AMP => IMP. Reaction R00181. No gene is listed for this step.
(2) IMP => Inosine. IMP + H2O <=> Inosine + Orthophosphate (R01126, EC 3.1.3.5). Catalysed by 5'-nucleotidase: HW560_05820; 5'-nucleotidase / UDP-sugar diphosphatase: HW560_32205.
(3) From the substrate of step 1: AMP => Adenosine. AMP + H2O <=> Adenosine + Orthophosphate (R00183, EC 3.1.3.5). Catalysed by 5'-nucleotidase: HW560_05820; 5'-nucleotidase / UDP-sugar diphosphatase: HW560_32205.
(4) Adenosine => Inosine. Adenosine + H2O <=> Inosine + Ammonia (R01560, EC 3.5.4.4). Catalysed by purine-nucleoside/S-methyl-5'-thioadenosine phosphorylase / adenosine deaminase: pgeF (HW560_15330).
(5) Inosine <=> Hypoxanthine. Inosine + Orthophosphate <=> Hypoxanthine + alpha-D-Ribose 1-phosphate (R01863, EC 2.4.2.1). Catalysed by purine-nucleoside phosphorylase: HW560_13190, HW560_17110; purine-nucleoside phosphorylase: deoD (HW560_20480), deoD (HW560_22560); purine-nucleoside/S-methyl-5'-thioadenosine phosphorylase / adenosine deaminase: pgeF; purine/pyrimidine-nucleoside phosphorylase: HW560_31250.
(6) Hypoxanthine => Xanthine. Hypoxanthine + NAD+ + H2O <=> Xanthine + NADH + H+ (R01768, EC 1.17.1.4). Catalysed by xanthine dehydrogenase molybdenum-binding subunit: pucD (HW560_22730); xanthine dehydrogenase FAD-binding subunit: HW560_22735; xanthine dehydrogenase iron-sulfur-binding subunit: HW560_22725.
(7) Xanthine => Urate. Xanthine + NAD+ + H2O <=> Urate + NADH + H+ (R02103, EC 1.17.1.4). Catalysed by xanthine dehydrogenase molybdenum-binding subunit: pucD; xanthine dehydrogenase FAD-binding subunit: HW560_22735; xanthine dehydrogenase iron-sulfur-binding subunit: HW560_22725.

Adenine ribonucleotide biosynthesis, IMP => ADP,ATP (module M00049, complete in this genome):
(1) IMP => N6-(1,2-Dicarboxyethyl)-AMP. GTP + IMP + L-Aspartate <=> GDP + Orthophosphate + N6-(1,2-Dicarboxyethyl)-AMP (R01135, EC 6.3.4.4). Catalysed by adenylosuccinate synthase: HW560_05595.
(2) N6-(1,2-Dicarboxyethyl)-AMP => AMP. N6-(1,2-Dicarboxyethyl)-AMP <=> Fumarate + AMP (R01083, EC 4.3.2.2). Catalysed by adenylosuccinate lyase: purB (HW560_01635).
(3) AMP <=> ADP. ATP + AMP <=> 2 ADP (R00127, EC 2.7.4.3). Catalysed by adenylate kinase: HW560_09380.
(4) ADP <=> ATP. ATP + NDP <=> ADP + Nucleoside triphosphate (R00331, EC 2.7.4.6). Catalysed by nucleoside-diphosphate kinase: ndk.

Guanine ribonucleotide degradation, GMP => Urate (module M00959, partly present):
(1) GMP => Guanosine. GMP + H2O <=> Guanosine + Orthophosphate (R01227, EC 3.1.3.5). Catalysed by 5'-nucleotidase: HW560_05820; 5'-nucleotidase / UDP-sugar diphosphatase: HW560_32205.
(2) Guanosine <=> Guanine. Guanosine + Orthophosphate <=> Guanine + alpha-D-Ribose 1-phosphate (R02147, EC 2.4.2.1). Catalysed by purine-nucleoside phosphorylase: HW560_13190, HW560_17110; purine-nucleoside phosphorylase: deoD; purine-nucleoside/S-methyl-5'-thioadenosine phosphorylase / adenosine deaminase: pgeF; purine/pyrimidine-nucleoside phosphorylase: HW560_31250.
(3) Guanine => Xanthine. Reaction R01676. No gene is listed for this step.
(4) Xanthine => Urate. Reaction R02103 (pucD, HW560_22735, HW560_22725), as in step 7 of module M00958.

Further reactions:
- Adenine <=> AMP. AMP + Diphosphate <=> Adenine + 5-Phospho-alpha-D-ribose 1-diphosphate (R00190, EC 2.4.2.7). Catalysed by adenine phosphoribosyltransferase: HW560_12415.
- Adenine => Hypoxanthine. Adenine + H2O <=> Hypoxanthine + Ammonia (R01244, EC 3.5.4.2). Catalysed by adenine deaminase: HW560_07685, HW560_27495.
- Hypoxanthine => IMP. IMP + Diphosphate <=> Hypoxanthine + 5-Phospho-alpha-D-ribose 1-diphosphate (R01132, EC 2.4.2.8). Catalysed by hypoxanthine phosphoribosyltransferase: hpt (HW560_05085).
- dGTP => Deoxyguanosine. dGTP + H2O <=> Deoxyguanosine + Triphosphate (R01856, EC 3.1.5.1). Catalysed by dGTPase: dgt (HW560_32035).
- Deoxyguanosine => dGMP. ATP + Deoxyguanosine <=> ADP + dGMP (R01967, EC 2.7.1.113). Catalysed by deoxyguanosine kinase: HW560_00780.
- dGMP => Deoxyguanosine. dGMP + H2O <=> Deoxyguanosine + Orthophosphate (R01968, EC 3.1.3.5). Catalysed by 5'-nucleotidase: HW560_05820; 5'-nucleotidase / UDP-sugar diphosphatase: HW560_32205.
- Deoxyguanosine <=> Guanine. Deoxyguanosine + Orthophosphate <=> Guanine + 2-Deoxy-D-ribose 1-phosphate (R01969, EC 2.4.2.1). Catalysed by purine-nucleoside phosphorylase: HW560_13190, HW560_17110; purine-nucleoside phosphorylase: deoD.
- Guanine => GMP. GMP + Diphosphate <=> Guanine + 5-Phospho-alpha-D-ribose 1-diphosphate (R01229, EC 2.4.2.22, 2.4.2.8). Catalysed by hypoxanthine phosphoribosyltransferase: hpt; xanthine phosphoribosyltransferase: HW560_02450, HW560_27855.
- dGMP <=> dGDP. ATP + dGMP <=> ADP + dGDP (R02090, EC 2.7.4.8). Catalysed by guanylate kinase: gmk.
- Cytosine => Uracil. Cytosine + H2O <=> Uracil + Ammonia (R00974, EC 3.5.4.1). Catalysed by cytosine/creatinine deaminase: HW560_19920, HW560_21140, HW560_21675.
- Uracil => UMP. UMP + Diphosphate <=> Uracil + 5-Phospho-alpha-D-ribose 1-diphosphate (R00966, EC 2.4.2.9). Catalysed by uracil phosphoribosyltransferase: upp (HW560_08490); pyrimidine operon attenuation protein / uracil phosphoribosyltransferase: pyrR (HW560_15420).
- UMP => Uridine. UMP + H2O <=> Uridine + Orthophosphate (R00963, EC 3.1.3.5). Catalysed by 5'-nucleotidase: HW560_05820; 5'-nucleotidase / UDP-sugar diphosphatase: HW560_32205.
- Uridine => UMP. ATP + Uridine <=> ADP + UMP (R00964, EC 2.7.1.48). Catalysed by uridine kinase: udk (HW560_04110).
- Uridine => UMP. GTP + Uridine <=> GDP + UMP (R00968, EC 2.7.1.48). Catalysed by uridine kinase: udk.
- Uridine <=> Uracil. Uridine + Orthophosphate <=> Uracil + alpha-D-Ribose 1-phosphate (R01876, EC 2.4.2.2, 2.4.2.3). Catalysed by pyrimidine-nucleoside phosphorylase: HW560_22555; uridine phosphorylase: HW560_03170; purine/pyrimidine-nucleoside phosphorylase: HW560_31250.
- CMP => Cytidine. CMP + H2O <=> Cytidine + Orthophosphate (R00511, EC 3.1.3.5). Catalysed by 5'-nucleotidase: HW560_05820; 5'-nucleotidase / UDP-sugar diphosphatase: HW560_32205.
- Cytidine => CMP. ATP + Cytidine <=> ADP + CMP (R00513, EC 2.7.1.48). Catalysed by uridine kinase: udk.
- CMP <=> CDP. ATP + CMP <=> ADP + CDP (R00512, EC 2.7.4.25). Catalysed by CMP/dCMP kinase: HW560_17325.
- Cytidine => CMP. GTP + Cytidine <=> GDP + CMP (R00517, EC 2.7.1.48). Catalysed by uridine kinase: udk.
- Cytidine => Uridine. Cytidine + H2O <=> Uridine + Ammonia (R01878, EC 3.5.4.5). Catalysed by cytidine deaminase: HW560_15015, HW560_28210.
- Cytidine <=> Cytosine. Cytidine + Orthophosphate <=> Cytosine + alpha-D-Ribose 1-phosphate (R02296, EC 2.4.2.2). Catalysed by pyrimidine-nucleoside phosphorylase: HW560_22555; purine/pyrimidine-nucleoside phosphorylase: HW560_31250.
- dCMP => dUMP. dCMP + H2O <=> dUMP + Ammonia (R01663, EC 3.5.4.12). Catalysed by dCMP deaminase: HW560_14790.
- dUMP => dUDP. ATP + dUMP <=> ADP + dUDP (R02098, EC 2.7.4.9). Catalysed by dTMP kinase: HW560_05290.
- dUMP => Deoxyuridine. dUMP + H2O <=> Deoxyuridine + Orthophosphate (R02102, EC 3.1.3.5). Catalysed by 5'-nucleotidase: HW560_05820; 5'-nucleotidase / UDP-sugar diphosphatase: HW560_32205.
- Deoxyuridine => dUMP. ATP + Deoxyuridine <=> ADP + dUMP (R02099, EC 2.7.1.21). Catalysed by thymidine kinase: HW560_17020.
- dCMP => Deoxycytidine. dCMP + H2O <=> Deoxycytidine + Orthophosphate (R01664, EC 3.1.3.5). Catalysed by 5'-nucleotidase: HW560_05820; 5'-nucleotidase / UDP-sugar diphosphatase: HW560_32205.
- Deoxycytidine => dCMP. ATP + Deoxycytidine <=> ADP + dCMP (R01666, EC 2.7.1.74). Catalysed by deoxyadenosine/deoxycytidine kinase: HW560_00775.
- dCMP <=> dCDP. ATP + dCMP <=> ADP + dCDP (R01665, EC 2.7.4.25). Catalysed by CMP/dCMP kinase: HW560_17325.
- Deoxycytidine => Deoxyuridine. Deoxycytidine + H2O <=> Deoxyuridine + Ammonia (R02485, EC 3.5.4.5). Catalysed by cytidine deaminase: HW560_15015, HW560_28210.
- dTMP => Thymidine. dTMP + H2O <=> Thymidine + Orthophosphate (R01569, EC 3.1.3.5). Catalysed by 5'-nucleotidase: HW560_05820; 5'-nucleotidase / UDP-sugar diphosphatase: HW560_32205.
- Thymidine => dTMP. ATP + Thymidine <=> ADP + dTMP (R01567, EC 2.7.1.21). Catalysed by thymidine kinase: HW560_17020.
- Thymidine <=> Thymine. Thymidine + Orthophosphate <=> Thymine + 2-Deoxy-D-ribose 1-phosphate (R01570, EC 2.4.2.2). Catalysed by pyrimidine-nucleoside phosphorylase: HW560_22555; purine/pyrimidine-nucleoside phosphorylase: HW560_31250.
- dTTP => dTMP. dTTP + H2O <=> dTMP + Diphosphate (R11323, EC 3.6.1.-). Catalysed by nucleoside triphosphate pyrophosphatase: maf (HW560_12165).
- Adenosine <=> Adenine. Adenosine + Orthophosphate <=> Adenine + alpha-D-Ribose 1-phosphate (R01561, EC 2.4.2.1). Catalysed by purine-nucleoside phosphorylase: HW560_13190, HW560_17110; purine-nucleoside phosphorylase: deoD; purine-nucleoside/S-methyl-5'-thioadenosine phosphorylase / adenosine deaminase: pgeF; purine/pyrimidine-nucleoside phosphorylase: HW560_31250.
- Xanthine => Xanthosine 5'-phosphate. Xanthosine 5'-phosphate + Diphosphate <=> Xanthine + 5-Phospho-alpha-D-ribose 1-diphosphate (R02142, EC 2.4.2.22, 2.4.2.8). Catalysed by hypoxanthine phosphoribosyltransferase: hpt; xanthine phosphoribosyltransferase: HW560_02450, HW560_27855.
- Xanthosine 5'-phosphate => Xanthosine. Xanthosine 5'-phosphate + H2O <=> Xanthosine + Orthophosphate (R02719, EC 3.1.3.5). Catalysed by 5'-nucleotidase: HW560_05820; 5'-nucleotidase / UDP-sugar diphosphatase: HW560_32205.
- Xanthosine <=> Xanthine. Xanthosine + Orthophosphate <=> Xanthine + alpha-D-Ribose 1-phosphate (R02297, EC 2.4.2.1). Catalysed by purine-nucleoside phosphorylase: HW560_13190, HW560_17110; purine-nucleoside phosphorylase: deoD; purine/pyrimidine-nucleoside phosphorylase: HW560_31250.
- ATP => dATP. ATP + Formate <=> dATP + CO2 + H2O (R11634, EC 1.1.98.6). Catalysed by ribonucleoside-triphosphate reductase (formate): HW560_07820.
- GTP => dGTP. GTP + Formate <=> dGTP + CO2 + H2O (R11633, EC 1.1.98.6). Catalysed by ribonucleoside-triphosphate reductase (formate): HW560_07820.
- UTP => UMP. UTP + H2O <=> UMP + Diphosphate (R00662, EC 3.6.1.-). Catalysed by nucleoside triphosphate pyrophosphatase: maf.
- UTP => dUTP. UTP + Formate <=> dUTP + CO2 + H2O (R11635, EC 1.1.98.6). Catalysed by ribonucleoside-triphosphate reductase (formate): HW560_07820.
- CTP => CMP. CTP + H2O <=> CMP + Diphosphate (R00515, EC 3.6.1.-). Catalysed by nucleoside triphosphate pyrophosphatase: maf.
- CTP => dCTP. CTP + Formate <=> dCTP + CO2 + H2O (R11636, EC 1.1.98.6). Catalysed by ribonucleoside-triphosphate reductase (formate): HW560_07820.
- XTP => Xanthosine 5'-phosphate. XTP + H2O <=> Xanthosine 5'-phosphate + Diphosphate (R02720, EC 3.6.1.66). Catalysed by XTP/dITP diphosphohydrolase: HW560_11965.
- dIDP <=> dITP. ATP + dIDP <=> ADP + dITP (R03530, EC 2.7.4.6). Catalysed by nucleoside-diphosphate kinase: ndk.
- dITP => 2'-Deoxyinosine 5'-phosphate. dITP + H2O <=> 2'-Deoxyinosine 5'-phosphate + Diphosphate (R03531, EC 3.6.1.66). Catalysed by XTP/dITP diphosphohydrolase: HW560_11965.
- 2'-Deoxyinosine 5'-phosphate => Deoxyinosine. 2'-Deoxyinosine 5'-phosphate + H2O <=> Deoxyinosine + Orthophosphate (R12958, EC 3.1.3.5). Catalysed by 5'-nucleotidase: HW560_05820; 5'-nucleotidase / UDP-sugar diphosphatase: HW560_32205.
- Deoxyinosine <=> Hypoxanthine. Deoxyinosine + Orthophosphate <=> Hypoxanthine + 2-Deoxy-D-ribose 1-phosphate (R02748, EC 2.4.2.1). Catalysed by purine-nucleoside phosphorylase: HW560_13190, HW560_17110; purine-nucleoside phosphorylase: deoD.
- IDP <=> ITP. ATP + IDP <=> ADP + ITP (R00722, EC 2.7.4.6). Catalysed by nucleoside-diphosphate kinase: ndk.
- dAMP <=> dADP. ATP + dAMP <=> ADP + dADP (R01547, EC 2.7.4.3). Catalysed by adenylate kinase: HW560_09380.
- dAMP => Deoxyadenosine. dAMP + H2O <=> Deoxyadenosine + Orthophosphate (R02088, EC 3.1.3.5). Catalysed by 5'-nucleotidase: HW560_05820; 5'-nucleotidase / UDP-sugar diphosphatase: HW560_32205.
- Deoxyadenosine => dAMP. ATP + Deoxyadenosine <=> ADP + dAMP (R02089, EC 2.7.1.76). Catalysed by deoxyadenosine/deoxycytidine kinase: HW560_00775.
- Deoxyadenosine <=> Adenine. Deoxyadenosine + Orthophosphate <=> Adenine + 2-Deoxy-D-ribose 1-phosphate (R02557, EC 2.4.2.1). Catalysed by purine-nucleoside phosphorylase: HW560_13190, HW560_17110; purine-nucleoside phosphorylase: deoD.

Modules complete in this genome:
- Adenine ribonucleotide biosynthesis, IMP => ADP,ATP (M00049)
- Guanine ribonucleotide biosynthesis, IMP => GDP,GTP (M00050)
- Pyrimidine ribonucleotide biosynthesis, UMP => UDP/UTP,CDP/CTP (M00052)
- Deoxyribonucleotide biosynthesis, ADP/GDP/CDP/UDP => dATP/dGTP/dCTP/dUTP (M00053)
- Pyrimidine deoxyribonucleotide biosynthesis, UDP => dTTP (M00938)
- Adenine ribonucleotide degradation, AMP => Urate (M00958)
